One subsystem of AGORA2 Klebsiella pneumoniae 646 1568, a genome-scale metabolic model of Klebsiella pneumoniae 646 1568, version 2.01: 38 reactions and 36 genes.
Reactions are grouped by the subsystem they have in other AGORA2 strains.

1. Cobinamide adenyltransferase, EC 2.5.1.17
   ATP + Cobinamide + H+ ⇌ Adenosyl cobinamide + triphosphate(5-)  (cytoplasm)
   Genes: J054_RS23700

2. adenosylcobinamide amidohydrolase, EC 3.5.1.90
   adenosyl-cobyric acid + 1-Aminopropan-2-ol ⇌ Adenosyl cobinamide + H2O  (cytoplasm)
   Genes: WP_002898593.1

3. Adenosyl cobinamide kinase, EC 2.7.1.156
   Adenosyl cobinamide + ATP → Adenosyl cobinamide phosphate + ADP + H+  (cytoplasm)
   Genes: J054_RS08040 or WP_002888368.1 or J054_RS14435 or WP_002912697.1

4. Adenosyl cobinamide phosphate guanyltransferase, EC 2.7.1.156
   Adenosyl cobinamide phosphate + GTP + H+ → Adenosine-GDP-cobinamide + Diphosphate  (cytoplasm)
   Genes: 1304924.3.3612_35.peg

5. Adenosylcobalamin 5-phosphate synthase, EC 3.1.3.73
   Adenosine-GDP-cobinamide + N1-(alpha-D-ribosyl)-5,6-dimethylbenzimidazole → Adenosylcobalamin + GMP + H+  (cytoplasm)
   Genes: 1304924.3.4573_37.peg

6. cob(I)alamin adenosyltransferase, EC 2.5.1.17
   ATP + Cob(I)alamin + H+ ⇌ Adenosylcobalamin + triphosphate(5-)  (cytoplasm)

7. Adenosyl cobinamide kinase (GTP), EC 2.7.1.156
   Adenosyl cobinamide + GTP → Adenosyl cobinamide phosphate + GDP + H+  (cytoplasm)
   Genes: J054_RS08040 or J054_RS14435 or WP_002912697.1 or WP_002888368.1

8. NADH cobIIalamin oxidoreductase, EC 1.16.1.4
   2 Cob(I)alamin + H+ + NAD+ ⇌ 2 Cob(II)alamin + NADH  (cytoplasm)
   Genes: J054_RS07865

9. precorrin-3B C17-methyltransferase, EC 2.1.1.131
   S-Adenosyl-L-methionine + cobalt-precorrin 3 → S-Adenosyl-L-homocysteine + cobalt-precorrin 4  (cytoplasm)
   Genes: 1304924.3.3621_9.peg or 1304924.3.3622_9.peg

10. S adenosyl L methionine precorrin 1 C methyltransferase
   S-Adenosyl-L-methionine + Precorrin 1 ⇌ S-Adenosyl-L-homocysteine + dihydrosirohydrochlorin  (cytoplasm)
   Genes: J054_RS21635 or J054_RS08335

11. S adenosyl L methionine uroporphyrinogen III C methyltransferase
   S-Adenosyl-L-methionine + Uroporphyrinogen III ⇌ S-Adenosyl-L-homocysteine + H+ + Precorrin 1  (cytoplasm)
   Genes: J054_RS21635 or J054_RS08335

12. precorrin-2 C20-methyltransferase, EC 2.1.1.130
   S-Adenosyl-L-methionine + dihydrosirohydrochlorin → S-Adenosyl-L-homocysteine + H+ + Precorrin 3 A  (cytoplasm)
   Genes: 1304924.3.3618.peg

13. sirohydrochlorin dehydrogenase (NAD), EC 1.3.1.76, 2.1.1.107
   dihydrosirohydrochlorin + NAD+ → H+ + NADH + sirohydrochlorin  (cytoplasm)
   Genes: 1304924.3.3556_1_2.peg or 1304924.3.3556_1_2.peg or 1304924.3.877_1.peg or 1304924.3.877_1.peg

14. sirohydrochlorin cobaltochelatase, irreversible, EC 4.99.1.3
   Co2+ + sirohydrochlorin → cobalt-precorrin 2 + H+  (cytoplasm)
   Genes: 1304924.3.3619_3.peg

15. sirohydrochlorin ferrochelatase, EC 2.1.1.107, 1.3.1.76, 4.99.1.4
   Fe2+ + sirohydrochlorin → 3 H+ + Siroheme  (cytoplasm)
   Genes: J054_RS08005 or J054_RS21635 or J054_RS08335

16. precorrin-4 C11-methyltransferase, EC 2.1.1.133
   S-Adenosyl-L-methionine + cobalt-precorrin 4 → S-Adenosyl-L-homocysteine + cobalt-precorrin 5 + H+  (cytoplasm)

17. precorrin-5 C1-methyltransferase, EC 2.1.1.-
   S-Adenosyl-L-methionine + cobalt-precorrin 5 + H2O → Acetaldehyde + S-Adenosyl-L-homocysteine + cobalt-precorrin 6 + H+  (cytoplasm)

18. precorrin-6A reductase, EC 1.3.1.54
   cobalt-precorrin 6 + H+ + NADPH → cobalt-dihydro-precorrin 6 + NADP+  (cytoplasm)
   Genes: 1304924.3.3620_15.peg

19. precorrin-6Y C5,15-methyltransferase (decarboxylating), EC 2.1.1.132
   2 S-Adenosyl-L-methionine + cobalt-dihydro-precorrin 6 → 2 S-Adenosyl-L-homocysteine + CO2 + cobalt-precorrin 8 + H+  (cytoplasm)
   Genes: 1304924.3.3625_21.peg

20. precorrin-8X methylmutase, EC 5.4.1.2
   cobalt-precorrin 8 ⇌ Cobyrinate  (cytoplasm)
   Genes: 1304924.3.3627_24.peg

21. Cob(II)yrinate a,c-diamide synthase (glutamine-hydrolysing), EC 6.3.1.-
   2 ATP + Cobyrinate + 2 L-glutamine + H2O → 2 ADP + Cob(II)yrinate a,c diamide + 2 L-glutamate + H+ + Diphosphate  (cytoplasm)
   Genes: 1304924.3.3629_27.peg

22. cob(II)yrinic acid a,c-diamide reductase, EC 1.16.8.1
   2 Cob(II)yrinate a,c diamide + NADH → 2 Cob(I)yrinate a,c diamide + H+ + NAD+  (cytoplasm)

23. cob(I)yrinic acid a,c-diamide adenosyltransferase, EC 2.5.1.17
   ATP + Cob(I)yrinate a,c diamide + H+ → Adenosyl cobyrinate diamide + triphosphate(5-)  (cytoplasm)
   Genes: 1304924.3.2206_30.peg or 1304924.3.3645_30.peg or 1304924.3.463_31.peg

24. adenosylcobyric acid synthase (glutamine-hydrolysing), EC 6.3.5.10
   Adenosyl cobyrinate diamide + 4 ATP + 4 L-glutamine + 4 H2O → adenosyl-cobyric acid + 4 ADP + 4 L-glutamate + 4 H+ + 4 phosphate  (cytoplasm)
   Genes: 1304924.3.3613.peg

25. adenosylcobinamide-phosphate synthase, EC 6.3.1.10
   adenosyl-cobyric acid + 1-Aminopropan-2-ol + ATP → Adenosyl cobinamide + ADP + H+ + phosphate  (cytoplasm)
   Genes: 1304924.3.4389.peg

26. adenosylcobinamide-phosphate synthase, EC 6.3.1.10
   adenosyl-cobyric acid + D-1-Aminopropan-2-ol O-phosphate + ATP → Adenosyl cobinamide phosphate + ADP + H+ + phosphate  (cytoplasm)
   Genes: 1304924.3.3628_33.peg

27. Precorrin-5 C1-methyltransferase, step 2
   S-Adenosyl-L-methionine + Cobalt-precorrin-5b → S-Adenosyl-L-homocysteine + cobalt-precorrin 6  (cytoplasm)
   Genes: 1304924.3.3626_13.peg

28. Oxygen Independent coproporphyrinogen-III oxidase, EC 1.3.99.22
   2 S-Adenosyl-L-methionine + Coproporphyrinogen III → 2 CO2 + 2 5-Deoxyadenosine + 2 L-methionine + Protoporphyrinogen IX  (cytoplasm)
   Genes: J054_RS09825

29. protoporphyrinogen oxidase (anaerobic), EC 1.3.3.4
   3 Fumarate + Protoporphyrinogen IX → Protoporphyrin + 3 Succinate  (cytoplasm)
   Genes: J054_RS11110

30. L threonine kinase, EC 2.7.1.177
   ATP + L-threonine → ADP + H+ + L-Threonine O-3-phosphate  (cytoplasm)

31. threonine-phosphate decarboxylase, EC 4.1.1.81
   H+ + L-Threonine O-3-phosphate → D-1-Aminopropan-2-ol O-phosphate + CO2  (cytoplasm)
   Genes: 1304924.3.3654.peg

32. precorrin-3B C17-methyltransferase, EC 2.1.1.131
   S-Adenosyl-L-methionine + Precorrin 3B → S-Adenosyl-L-homocysteine + 3 H+ + Precorrin 4  (cytoplasm)
   Genes: 1304924.3.3621_9.peg or 1304924.3.3622_9.peg

33. precorrin-4 C11-methyltransferase, EC 2.1.1.133
   S-Adenosyl-L-methionine + Precorrin 4 → S-Adenosyl-L-homocysteine + H+ + Precorrin 5  (cytoplasm)
   Genes: 1304924.3.3623.peg

34. precorrin-6A reductase, EC 1.3.1.54
   H+ + NADPH + Precorrin 6A → NADP+ + Precorrin 6B  (cytoplasm)
   Genes: 1304924.3.3620_15.peg

35. precorrin-6Y C5,15-methyltransferase (decarboxylating), EC 2.1.1.132
   2 S-Adenosyl-L-methionine + Precorrin 6B → 2 S-Adenosyl-L-homocysteine + CO2 + 2 H+ + Precorrin 8  (cytoplasm)
   Genes: 1304924.3.3624_17.peg

36. precorrin-8X methylmutase, EC 5.4.1.2
   H+ + Precorrin 8 → Hydrogenobyrinate  (cytoplasm)
   Genes: 1304924.3.3627_24.peg

37. Hydrogenobyrinate  <=> Hydrogenobyrinate a,c diamide, EC 6.3.5.9, 6.3.5.11
   2 ATP + 2 L-glutamine + H2O + Hydrogenobyrinate → 2 ADP + 2 L-glutamate + H+ + Hydrogenobyrinate a,c diamide + Diphosphate  (cytoplasm)
   Genes: 1304924.3.3629_27.peg

38. alpha-ribazole 5-phosphate phosphatase, EC 3.1.3.-
   N1-(5-Phospho-alpha-D-ribosyl)-5,6-dimethylbenzimidazole + H2O → phosphate + N1-(alpha-D-ribosyl)-5,6-dimethylbenzimidazole  (cytoplasm)
   Genes: J054_RS16475 or WP_002894359.1

Subsystem: Vitamin B12 metabolism